A KEGG organism pathway
Organism: Saccharolobus sp. A20 (Prokaryotes > Archaea > Thermoproteota > Saccharolobus) (part 4 of 5)
The steps and any description are KEGG's general ones. This genome's genes are matched to them by orthology.

Further reactions
  3-Oxo-OPC8-CoA <=> OPC6-CoA. OPC6-CoA + Acetyl-CoA <=> CoA + 3-Oxo-OPC8-CoA (R07891, EC 2.3.1.16). Catalysed by acetyl-CoA acyltransferase: BFU36_06665.
  3-Oxo-OPC6-CoA <=> OPC4-CoA. OPC4-CoA + Acetyl-CoA <=> CoA + 3-Oxo-OPC6-CoA (R07895, EC 2.3.1.16). Catalysed by acetyl-CoA acyltransferase: BFU36_06665.
  3-Oxo-OPC4-CoA <=> (+)-7-Isojasmonic acid CoA. (+)-7-Isojasmonic acid CoA + Acetyl-CoA <=> CoA + 3-Oxo-OPC4-CoA (R07899, EC 2.3.1.16). Catalysed by acetyl-CoA acyltransferase: BFU36_06665.
  Dolichyl phosphate <=> N-Acetyl-D-glucosaminyldiphosphodolichol. UDP-N-acetyl-alpha-D-glucosamine + Dolichyl phosphate <=> UMP + N-Acetyl-D-glucosaminyldiphosphodolichol (R05969, EC 2.7.8.15). Catalysed by UDP-N-acetylglucosamine--dolichyl-phosphate N-acetylglucosaminephosphotransferase: BFU36_05540.
  (R)-3-Hydroxybutanoyl-CoA <=> Crotonoyl-CoA. (R)-3-Hydroxybutanoyl-CoA <=> Crotonoyl-CoA + H2O (R03027, EC 4.2.1.55). Catalysed by 3-hydroxybutyryl-CoA dehydratase: BFU36_00745, BFU36_12660.
  (2S)-Ethylmalonyl-CoA <=> (2R)-Ethylmalonyl-CoA (R09979, EC 5.1.99.1). Catalysed by methylmalonyl-CoA/ethylmalonyl-CoA epimerase: BFU36_10795.
  2-Oxoglutarate <=> L-Glutamate. L-Glutamate + NADP+ + H2O <=> 2-Oxoglutarate + Ammonia + NADPH + H+ (R00248, EC 1.4.1.3). Catalysed by glutamate dehydrogenase (NAD(P)+): BFU36_08195.
  6-(Hydroxymethyl)-7,8-dihydropterin <=> 6-Hydroxymethyl-7,8-dihydropterin diphosphate. ATP + 6-(Hydroxymethyl)-7,8-dihydropterin <=> AMP + 6-Hydroxymethyl-7,8-dihydropterin diphosphate (R03503, EC 2.7.6.3). Catalysed by 2-amino-4-hydroxy-6-hydroxymethyldihydropteridine diphosphokinase: BFU36_10720.
  5'-Methylthioadenosine <=> S-Methyl-5-thio-D-ribose 1-phosphate. 5'-Methylthioadenosine + Orthophosphate <=> Adenine + S-Methyl-5-thio-D-ribose 1-phosphate (R01402, EC 2.4.2.28). Catalysed by 5'-methylthioadenosine phosphorylase: BFU36_08705, BFU36_10520, BFU36_11285.
  S-Methyl-5-thio-D-ribose 1-phosphate <=> S-Methyl-5-thio-D-ribulose 1-phosphate (R04420, EC 5.3.1.23). Catalysed by methylthioribose-1-phosphate isomerase: BFU36_06795.
  Phosphoenolpyruvate <=> Pyruvate. ATP + Pyruvate <=> ADP + Phosphoenolpyruvate (R00200, EC 2.7.1.40). Catalysed by pyruvate kinase: BFU36_01505.
  L-2-Aminoadipate <=> 2-Oxoadipate. L-2-Aminoadipate + 2-Oxoglutarate <=> 2-Oxoadipate + L-Glutamate (R01939, EC 2.6.1.39). Catalysed by 2-aminoadipate transaminase: BFU36_05330.
  L-Glutamate <=> L-Glutamyl-tRNA(Glu). tRNA(Glu) + L-Glutamate + ATP <=> L-Glutamyl-tRNA(Glu) + Diphosphate + AMP (R05578, EC 6.1.1.17). Catalysed by glutamyl-tRNA synthetase: BFU36_05395.
  2-Phosphoglycolate <=> Glycolate. 2-Phosphoglycolate + H2O <=> Glycolate + Orthophosphate (R01334, EC 3.1.3.18). Catalysed by phosphoglycolate phosphatase: BFU36_05390.
  Glycolate + Oxygen <=> Glyoxylate + Hydrogen peroxide (R00475, EC 1.1.3.15). Catalysed by glycolate dehydrogenase FAD-linked subunit: BFU36_06230, BFU36_11020.
  Glyoxylate + L-Glutamate <=> 2-Oxoglutarate + Glycine. Glycine + 2-Oxoglutarate <=> Glyoxylate + L-Glutamate (R00372, EC 2.6.1.-). Catalysed by 2-aminoadipate transaminase: BFU36_05330.
  Glyoxylate <=> Glycine. L-Alanine + Glyoxylate <=> Pyruvate + Glycine (R00369, EC 2.6.1.-). Catalysed by 2-aminoadipate transaminase: BFU36_05330.
  3-Ketoglutaryl-[acp] methyl ester <=> 3-Hydroxyglutaryl-[acp] methyl ester. 3-Ketoglutaryl-[acp] methyl ester + NADPH + H+ <=> 3-Hydroxyglutaryl-[acp] methyl ester + NADP+ (R10116, EC 1.1.1.100). Catalysed by 3-oxoacyl-[acyl-carrier protein] reductase: BFU36_01550, fabG, BFU36_06720, BFU36_10090.
  3-Ketopimeloyl-[acp] methyl ester <=> 3-Hydroxypimeloyl-[acp] methyl ester. 3-Ketopimeloyl-[acp] methyl ester + NADPH + H+ <=> 3-Hydroxypimeloyl-[acp] methyl ester + NADP+ (R10120, EC 1.1.1.100). Catalysed by 3-oxoacyl-[acyl-carrier protein] reductase: BFU36_01550, fabG, BFU36_06720, BFU36_10090.
  D-Ribulose 1-phosphate <=> Glycerone phosphate. D-Ribulose 1-phosphate <=> Glycerone phosphate + Glycolaldehyde (R12696, EC 4.1.2.17). Catalysed by L-fuculose-phosphate aldolase: BFU36_00275.
  Adenylyl-[sulfur-carrier protein] <=> Thiocarboxy-[sulfur-carrier protein]. [Enzyme]-S-sulfanylcysteine + Adenylyl-[sulfur-carrier protein] + Reduced acceptor <=> AMP + Thiocarboxy-[sulfur-carrier protein] + [Enzyme]-cysteine + Acceptor (R07461, EC 2.8.1.4). Catalysed by tRNA uracil 4-sulfurtransferase: BFU36_04165.
  4-Hydroxybenzoate + all-trans-Polyprenyl diphosphate <=> 4-Hydroxy-3-polyprenylbenzoate. all-trans-Polyprenyl diphosphate + 4-Hydroxybenzoate <=> 4-Hydroxy-3-polyprenylbenzoate + Diphosphate (R05000, EC 2.5.1.39). Catalysed by 4-hydroxybenzoate polyprenyltransferase: ubiA (BFU36_05245).
  4-Hydroxy-3-polyprenylbenzoate <=> 2-Polyprenylphenol. 2-Polyprenylphenol + CO2 <=> 4-Hydroxy-3-polyprenylbenzoate (R04985, EC 4.1.1.98). Catalysed by 4-hydroxy-3-polyprenylbenzoate decarboxylase: BFU36_01870; flavin prenyltransferase: BFU36_03635.
  Xylitol <=> D-Xylulose. Xylitol + NAD+ <=> D-Xylulose + NADH + H+ (R01896, EC 1.1.1.14). Catalysed by L-iditol 2-dehydrogenase: BFU36_05915, BFU36_12420.
  N-Succinyl-LL-2,6-diaminoheptanedioate <=> LL-2,6-Diaminoheptanedioate. N-Succinyl-LL-2,6-diaminoheptanedioate + H2O <=> Succinate + LL-2,6-Diaminoheptanedioate (R02734, EC 3.5.1.18). Catalysed by succinyl-diaminopimelate desuccinylase: BFU36_05795, BFU36_12095, BFU36_12215.
  trans-Cinnamate <=> cis-3-(3-Carboxyethenyl)-3,5-cyclohexadiene-1,2-diol. trans-Cinnamate + Oxygen + NADH + H+ <=> cis-3-(3-Carboxyethenyl)-3,5-cyclohexadiene-1,2-diol + NAD+ (R06783, EC 1.14.12.19). Catalysed by 3-phenylpropionate/trans-cinnamate dioxygenase ferredoxin reductase component: BFU36_08375, BFU36_13210.
  Phenylacetic acid <=> Phenylacetyl-CoA. ATP + Phenylacetic acid + CoA <=> AMP + Diphosphate + Phenylacetyl-CoA (R02539, EC 6.2.1.30). Catalysed by phenylacetate-CoA ligase: BFU36_09205.
  5-Carboxy-2-pentenoyl-CoA <=> (3S)-3-Hydroxyadipyl-CoA. 5-Carboxy-2-pentenoyl-CoA + H2O <=> (3S)-3-Hydroxyadipyl-CoA (R06942, EC 4.2.1.17). Catalysed by enoyl-CoA hydratase: BFU36_09220.
  3-Oxoadipyl-CoA <=> Succinyl-CoA. Succinyl-CoA + Acetyl-CoA <=> CoA + 3-Oxoadipyl-CoA (R00829, EC 2.3.1.16). Catalysed by acetyl-CoA acyltransferase: BFU36_06665.
  L-Formylkynurenine <=> L-Kynurenine. L-Formylkynurenine + H2O <=> Formate + L-Kynurenine (R01959, EC 3.5.1.9). Catalysed by arylformamidase: BFU36_07385.
  3-Methylbutanoyl-CoA <=> 3-Methylcrotonyl-CoA. 3-Methylbutanoyl-CoA + FAD <=> 3-Methylcrotonyl-CoA + FADH2 (R04095, EC 1.3.8.7). Catalysed by acyl-CoA dehydrogenase: BFU36_12275.
  Oxaloacetate <=> L-Aspartate. L-Aspartate + 2-Oxoglutarate <=> Oxaloacetate + L-Glutamate (R00355, EC 2.6.1.1). Catalysed by aspartate aminotransferase: BFU36_01935.
  Coenzyme M 7-mercaptoheptanoylthreonine-phosphate heterodisulfide <=> Coenzyme B + Coenzyme M. Coenzyme B + Coenzyme M + 2 Oxidized ferredoxin <=> Coenzyme M 7-mercaptoheptanoylthreonine-phosphate heterodisulfide + 2 Reduced ferredoxin + 2 H+ (R11931, EC 1.8.7.3). Catalysed by heterodisulfide reductase subunit A2: BFU36_00910; heterodisulfide reductase subunit B2: BFU36_00895, BFU36_00915; heterodisulfide reductase subunit C2: BFU36_00900, BFU36_00920.
  Coenzyme M 7-mercaptoheptanoylthreonine-phosphate heterodisulfide <=> Coenzyme B + Coenzyme M. Coenzyme B + Coenzyme M + 2 Coenzyme F420 + 2 Reduced ferredoxin + 2 H+ <=> Coenzyme M 7-mercaptoheptanoylthreonine-phosphate heterodisulfide + 2 Reduced coenzyme F420 + 2 Oxidized ferredoxin (R11928, EC 1.8.98.4). Catalysed by heterodisulfide reductase subunit A2: BFU36_00910; heterodisulfide reductase subunit B2: BFU36_00895, BFU36_00915; heterodisulfide reductase subunit C2: BFU36_00900, BFU36_00920.
  Coenzyme M 7-mercaptoheptanoylthreonine-phosphate heterodisulfide <=> Coenzyme B + Coenzyme M. Coenzyme B + Coenzyme M + 2 Reduced ferredoxin + 2 H+ <=> Coenzyme M 7-mercaptoheptanoylthreonine-phosphate heterodisulfide + 2 Oxidized ferredoxin + 2 Hydrogen (R11943, EC 1.8.98.5). Catalysed by heterodisulfide reductase subunit A2: BFU36_00910; heterodisulfide reductase subunit B2: BFU36_00895, BFU36_00915; heterodisulfide reductase subunit C2: BFU36_00900, BFU36_00920.
  Coenzyme M 7-mercaptoheptanoylthreonine-phosphate heterodisulfide <=> Coenzyme B + Coenzyme M. Coenzyme B + Coenzyme M + 2 Reduced ferredoxin + 2 CO2 + 2 H+ <=> Coenzyme M 7-mercaptoheptanoylthreonine-phosphate heterodisulfide + 2 Oxidized ferredoxin + 2 Formate (R11944, EC 1.8.98.6). Catalysed by heterodisulfide reductase subunit A2: BFU36_00910; heterodisulfide reductase subunit B2: BFU36_00895, BFU36_00915; heterodisulfide reductase subunit C2: BFU36_00900, BFU36_00920.
  Indoleglycerol phosphate <=> Indole. Indoleglycerol phosphate <=> Indole + D-Glyceraldehyde 3-phosphate (R02340, EC 4.2.1.20). Catalysed by tryptophan synthase alpha chain: BFU36_01905; tryptophan synthase beta chain: BFU36_00770, BFU36_01900.
  Acetate <=> Acetyl-CoA. ATP + Acetate + CoA <=> AMP + Diphosphate + Acetyl-CoA (R00235, EC 6.2.1.1). Catalysed by acetyl-CoA synthetase: BFU36_07640, BFU36_08080, BFU36_08185, BFU36_08245, BFU36_08290, BFU36_09730, BFU36_12250, BFU36_12605, BFU36_12625.
  2-Amino-3-carboxymuconate semialdehyde <=> 2-Aminomuconate semialdehyde. 2-Amino-3-carboxymuconate semialdehyde <=> 2-Aminomuconate semialdehyde + CO2 (R04323, EC 4.1.1.45). Catalysed by aminocarboxymuconate-semialdehyde decarboxylase: BFU36_13200.
  (R)-5-Diphosphomevalonate <=> Isopentenyl diphosphate. ATP + (R)-5-Diphosphomevalonate <=> ADP + Orthophosphate + Isopentenyl diphosphate + CO2 (R01121, EC 4.1.1.33). Catalysed by diphosphomevalonate decarboxylase: BFU36_06980.
  3-Ureidopropionate <=> beta-Alanine. 3-Ureidopropionate + H2O <=> beta-Alanine + CO2 + Ammonia (R00905, EC 3.5.1.6). Catalysed by beta-ureidopropionase / N-carbamoyl-L-amino-acid hydrolase: BFU36_08680, BFU36_12805.
  (R)-3-Ureidoisobutyrate <=> (R)-3-Amino-2-methylpropanoate. (R)-3-Ureidoisobutyrate + H2O <=> (R)-3-Amino-2-methylpropanoate + CO2 + Ammonia (R04666, EC 3.5.1.6). Catalysed by beta-ureidopropionase / N-carbamoyl-L-amino-acid hydrolase: BFU36_08680, BFU36_12805.
  Maleic acid <=> Fumarate (R01087, EC 5.2.1.1). Catalysed by maleate isomerase: BFU36_12570.
  L-Threonine <=> 2-Oxobutanoate. L-Threonine <=> 2-Oxobutanoate + Ammonia (R00996, EC 4.3.1.19). Catalysed by threonine dehydratase: BFU36_04660.
  (2R)-3-Sulfolactate <=> 3-Sulfopyruvate. (2R)-3-Sulfolactate + NAD+ <=> 3-Sulfopyruvate + NADH + H+ (R07136, EC 1.1.1.37). Catalysed by malate dehydrogenase: BFU36_09440.
  D-Mannonate <=> 2-Dehydro-3-deoxy-D-gluconate. D-Mannonate <=> 2-Dehydro-3-deoxy-D-gluconate + H2O (R05606, EC 4.2.1.8). Catalysed by mannonate dehydratase: BFU36_07295.
  Homogentisate <=> 4-Maleylacetoacetate. Homogentisate + Oxygen <=> 4-Maleylacetoacetate (R02519, EC 1.13.11.5). Catalysed by homogentisate 1,2-dioxygenase: BFU36_12475.
  3-Oxopropanoate <=> Acetyl-CoA. 3-Oxopropanoate + CoA + NAD+ <=> Acetyl-CoA + CO2 + NADH + H+ (R00705, EC 1.2.1.18, 1.2.1.27). Catalysed by malonate-semialdehyde dehydrogenase (acetylating) / methylmalonate-semialdehyde dehydrogenase: BFU36_13240.
  3-Oxopropanoate <=> Acetyl-CoA. 3-Oxopropanoate + CoA + NADP+ <=> Acetyl-CoA + CO2 + NADPH + H+ (R00706, EC 1.2.1.18). Catalysed by malonate-semialdehyde dehydrogenase (acetylating) / methylmalonate-semialdehyde dehydrogenase: BFU36_13240.
  L-Serine <=> Pyruvate. L-Serine <=> Pyruvate + Ammonia (R00220, EC 4.3.1.19). Catalysed by threonine dehydratase: BFU36_04660.
  UDP-N-acetyl-2-amino-2-deoxy-D-glucuronate <=> UDP-2-acetamido-2-deoxy-alpha-D-ribo-hex-3-uluronate. UDP-N-acetyl-2-amino-2-deoxy-D-glucuronate + NAD+ <=> UDP-2-acetamido-2-deoxy-alpha-D-ribo-hex-3-uluronate + NADH + H+ (R10140, EC 1.1.1.335). Catalysed by UDP-N-acetyl-2-amino-2-deoxyglucuronate dehydrogenase: BFU36_07240.
  1D-myo-Inositol 3-phosphate <=> myo-Inositol. 1D-myo-Inositol 3-phosphate + H2O <=> myo-Inositol + Orthophosphate (R01187, EC 3.1.3.25). Catalysed by myo-inositol-1(or 4)-monophosphatase: BFU36_10765.
  (S)-1-Pyrroline-5-carboxylate <=> L-Proline. L-Proline + NADP+ <=> (S)-1-Pyrroline-5-carboxylate + NADPH + H+ (R01251, EC 1.5.1.2). Catalysed by pyrroline-5-carboxylate reductase: BFU36_12160.
  Sulfate <=> Adenylyl sulfate. ATP + Sulfate <=> Diphosphate + Adenylyl sulfate (R00529, EC 2.7.7.4). Catalysed by sulfate adenylyltransferase: BFU36_08005.
  3'-Phosphoadenylyl sulfate <=> Sulfite. Thioredoxin + 3'-Phosphoadenylyl sulfate <=> Thioredoxin disulfide + Sulfite + Adenosine 3',5'-bisphosphate (R02021, EC 1.8.4.8). Catalysed by phosphoadenosine phosphosulfate reductase: BFU36_08000.
  2-Oxo-2,3-dihydrofuran-5-acetate <=> 3-Oxoadipate. 2-Oxo-2,3-dihydrofuran-5-acetate + H2O <=> 3-Oxoadipate (R02991, EC 3.1.1.24). Catalysed by 3-oxoadipate enol-lactonase: BFU36_05340.
  2,5-Dioxopentanoate <=> 2-Oxoglutarate. 2,5-Dioxopentanoate + NADP+ + H2O <=> 2-Oxoglutarate + NADPH + H+ (R00264, EC 1.2.1.26). Catalysed by 2,5-dioxopentanoate dehydrogenase: BFU36_07545, BFU36_13235.
  (S)-1-Pyrroline-5-carboxylate <=> L-Proline. L-Proline + NAD+ <=> (S)-1-Pyrroline-5-carboxylate + NADH + H+ (R01248, EC 1.5.1.2). Catalysed by pyrroline-5-carboxylate reductase: BFU36_12160.
  alpha-Carotene <=> Zeinoxanthin. alpha-Carotene + 2 Reduced ferredoxin + H+ + Oxygen <=> Zeinoxanthin + 2 Oxidized ferredoxin + H2O (R07530, EC 1.14.15.24). Catalysed by beta-carotene 3-hydroxylase: BFU36_07020.
  Canthaxanthin <=> Phoenicoxanthin. Canthaxanthin + 2 Reduced ferredoxin + H+ + Oxygen <=> Phoenicoxanthin + 2 Oxidized ferredoxin + H2O (R07568, EC 1.14.15.24). Catalysed by beta-carotene 3-hydroxylase: BFU36_07020.
  Phoenicoxanthin <=> Astaxanthin. Phoenicoxanthin + 2 Reduced ferredoxin + H+ + Oxygen <=> Astaxanthin + 2 Oxidized ferredoxin + H2O (R07572, EC 1.14.15.24). Catalysed by beta-carotene 3-hydroxylase: BFU36_07020.
  3-Phospho-D-glycerate <=> 3-Phosphonooxypyruvate. 3-Phospho-D-glycerate + NAD+ <=> 3-Phosphonooxypyruvate + NADH + H+ (R01513, EC 1.1.1.95). Catalysed by D-3-phosphoglycerate dehydrogenase / 2-oxoglutarate reductase: BFU36_01975.
  4-Aminobutanoate <=> Succinate semialdehyde. 4-Aminobutanoate + 2-Oxoglutarate <=> Succinate semialdehyde + L-Glutamate (R01648, EC 2.6.1.19). Catalysed by 4-aminobutyrate aminotransferase: BFU36_06015.
  alpha-D-Glucose 6-phosphate <=> D-Glucose 1-phosphate. D-Glucose 1-phosphate <=> alpha-D-Glucose 6-phosphate (R00959, EC 5.4.2.2). Catalysed by phosphomannomutase / phosphoglucomutase: BFU36_04880.
  Toluene <=> Benzyl alcohol. Benzyl alcohol + 2 Oxidized ferredoxin + H2O <=> Toluene + Oxygen + 2 Reduced ferredoxin + 2 H+ (R02550, EC 1.14.13.-). Catalysed by toluene monooxygenase system protein A: BFU36_13245, BFU36_13250; toluene monooxygenase system ferredoxin subunit: BFU36_13260; toluene monooxygenase system protein D: BFU36_13265; toluene monooxygenase system protein E: BFU36_13270.
  Fe-coproporphyrin III <=> Heme. Fe-coproporphyrin III + 2 S-Adenosyl-L-methionine <=> Heme + 2 CO2 + 2 5'-Deoxyadenosine + 2 L-Methionine (R12002, EC 1.3.98.6). Catalysed by AdoMet-dependent heme synthase: BFU36_00145.
  L-Arogenate <=> L-Phenylalanine. L-Arogenate <=> L-Phenylalanine + H2O + CO2 (R00691, EC 4.2.1.51). Catalysed by prephenate dehydratase: BFU36_04655.
  L-Glutamate 5-semialdehyde <=> L-Glutamate. L-Glutamate 5-semialdehyde + NADP+ + H2O <=> L-Glutamate + NADPH + H+ (R13148, EC 1.2.1.88). Catalysed by 1-pyrroline-5-carboxylate dehydrogenase: BFU36_10905.
  UDP-glucose <=> UDP-6-sulfoquinovose. UDP-glucose + Sulfite <=> UDP-6-sulfoquinovose + H2O (R05775, EC 3.13.1.1). Catalysed by UDP-sulfoquinovose synthase: BFU36_09445.
  Hexadecanoic acid <=> Palmitoyl-CoA. ATP + Hexadecanoic acid + CoA <=> AMP + Palmitoyl-CoA + Diphosphate (R01280, EC 6.2.1.3). Catalysed by long-chain-fatty-acid---CoA ligase: BFU36_03985, BFU36_07495, BFU36_12705.
  Ubiquinone + NADH + H+ => Ubiquinol + NAD+. Ubiquinone + NADH + H+ + 4 H+ <=> Ubiquinol + NAD+ + 4 H+ (R11945, EC 7.1.1.2). Catalysed by NADH-quinone oxidoreductase subunit A: BFU36_04215; NADH-quinone oxidoreductase subunit B: BFU36_02735; NADH-quinone oxidoreductase subunit C: BFU36_04210; NADH-quinone oxidoreductase subunit D: BFU36_04205; NADH-quinone oxidoreductase subunit H: BFU36_04200; NADH-quinone oxidoreductase subunit I: BFU36_04195; NADH-quinone oxidoreductase subunit J: BFU36_04190; NADH-quinone oxidoreductase subunit K: BFU36_04185; NADH-quinone oxidoreductase subunit N: BFU36_04175; NADH-quinone oxidoreductase subunit L/M: BFU36_04180.
  D-Ribose 5-phosphate <=> 5-Phospho-alpha-D-ribose 1-diphosphate. ATP + D-Ribose 5-phosphate <=> AMP + 5-Phospho-alpha-D-ribose 1-diphosphate (R01049, EC 2.7.6.1). Catalysed by ribose-phosphate pyrophosphokinase: BFU36_01285.
  (Glc)3 (GlcNAc)2 (Man)9 (PP-Dol)1 + Protein asparagine <=> Dolichyl diphosphate + (Glc)3 (GlcNAc)2 (Man)9 (Asn)1. Protein asparagine + G00008 <=> Dolichyl diphosphate + G00009 (R05976, EC 2.4.99.18). Catalysed by dolichyl-diphosphooligosaccharide---protein glycosyltransferase: BFU36_01240.
  ADP + Orthophosphate <=> ATP + H2O. ATP + H2O <=> ADP + Orthophosphate (R00086, EC 3.6.1.15). Catalysed by nucleoside-triphosphatase: BFU36_10355.
  D-Ribose 5-phosphate + D-Glyceraldehyde 3-phosphate + L-Glutamine <=> Pyridoxal phosphate. D-Ribose 5-phosphate + D-Glyceraldehyde 3-phosphate + L-Glutamine <=> Pyridoxal phosphate + L-Glutamate + 3 H2O + Orthophosphate (R10089, EC 4.3.3.6). Catalysed by pyridoxal 5'-phosphate synthase pdxS subunit: BFU36_03155; pyridoxal 5'-phosphate synthase pdxT subunit: BFU36_03150.
  2-Oxoadipate <=> Glutaryl-CoA. 2-Oxoadipate + CoA + NAD+ <=> Glutaryl-CoA + CO2 + NADH + H+ (R01933, EC 1.2.1.-). Catalysed by dihydrolipoyl dehydrogenase: BFU36_00940, BFU36_09505, BFU36_11465, BFU36_12325.
  3-Oxostearoyl-[acp] <=> (3R)-3-Hydroxyoctadecanoyl-[acyl-carrier protein]. 3-Oxostearoyl-[acp] + NADPH + H+ <=> (3R)-3-Hydroxyoctadecanoyl-[acyl-carrier protein] + NADP+ (R07763, EC 1.1.1.100). Catalysed by 3-oxoacyl-[acyl-carrier protein] reductase: BFU36_01550, fabG, BFU36_06720, BFU36_10090.
  Octanoic acid <=> [Lipoyl-carrier protein E2]-N6-octanoyl-L-lysine. ATP + Octanoic acid + Lipoyl-carrier protein E2 <=> [Lipoyl-carrier protein E2]-N6-octanoyl-L-lysine + AMP + Diphosphate (R12429, EC 6.3.1.20). Catalysed by lipoate---protein ligase: BFU36_00985, BFU36_01175, BFU36_06240, BFU36_06255.
  Retinol <=> Retinal. Retinol + NAD+ <=> Retinal + NADH + H+ (R02124, EC 1.1.1.1). Catalysed by alcohol dehydrogenase, propanol-preferring: BFU36_06645, BFU36_07695, BFU36_12235, BFU36_13230.
  Links beta-Carotene and Zeaxanthin. beta-Carotene + 4 Reduced ferredoxin + 2 H+ + 2 Oxygen <=> Zeaxanthin + 4 Oxidized ferredoxin + 2 H2O (R09747, EC 1.14.15.24). Catalysed by beta-carotene 3-hydroxylase: BFU36_07020.
  3-Oxopropanoate <=> beta-Alanine. beta-Alanine + 2-Oxoglutarate <=> 3-Oxopropanoate + L-Glutamate (R00908, EC 2.6.1.19, 2.6.1.55). Catalysed by 4-aminobutyrate aminotransferase: BFU36_06015; taurine---2-oxoglutarate transaminase: BFU36_08640.
  Propanoyl-CoA <=> 2-Methylacetoacetyl-CoA. Propanoyl-CoA + Acetyl-CoA <=> CoA + 2-Methylacetoacetyl-CoA (R00927, EC 2.3.1.16). Catalysed by acetyl-CoA acyltransferase: BFU36_06665.
  2-Chloro-3-oxoadipate <=> 2,5-Dichloro-4-oxohex-2-enedioate. 2,5-Dichloro-4-oxohex-2-enedioate + 2 NADH + 2 H+ <=> 2-Chloro-3-oxoadipate + Hydrochloric acid + 2 NAD+ (R06848, EC 1.3.1.32). Catalysed by maleylacetate reductase: BFU36_06690.
  2,5-Dichloro-4-oxohex-2-enedioate <=> 2,5-Dichloro-carboxymethylenebut-2-en-4-olide. 2,5-Dichloro-carboxymethylenebut-2-en-4-olide + H2O <=> 2,5-Dichloro-4-oxohex-2-enedioate (R06835, EC 3.1.1.45). Catalysed by carboxymethylenebutenolidase: BFU36_08305.
  L-Glutamate <=> L-Glutamine. L-Glutamine + H2O <=> L-Glutamate + Ammonia (R00256, EC 3.5.1.2, 6.3.5.5). Catalysed by carbamoyl-phosphate synthase large subunit: BFU36_02825; carbamoyl-phosphate synthase small subunit: BFU36_02830; phosphoribosylformylglycinamidine synthase subunit PurQ / glutaminase: BFU36_02880.
  L-Glutamate <=> (S)-1-Pyrroline-5-carboxylate. (S)-1-Pyrroline-5-carboxylate + NAD+ + 2 H2O <=> L-Glutamate + NADH + H+ (R00707, EC 1.2.1.88). Catalysed by 1-pyrroline-5-carboxylate dehydrogenase: BFU36_10905.
  2-Oxoglutarate <=> L-Glutamate. L-Glutamate + NAD+ + H2O <=> 2-Oxoglutarate + Ammonia + NADH + H+ (R00243, EC 1.4.1.3). Catalysed by glutamate dehydrogenase (NAD(P)+): BFU36_08195.
  (4R)-4-Hydroxy-2-oxoglutarate <=> L-erythro-4-Hydroxyglutamate. L-erythro-4-Hydroxyglutamate + 2-Oxoglutarate <=> (4R)-4-Hydroxy-2-oxoglutarate + L-Glutamate (R05052, EC 2.6.1.1). Catalysed by aspartate aminotransferase: BFU36_01935.
  L-erythro-4-Hydroxyglutamate <=> L-1-Pyrroline-3-hydroxy-5-carboxylate. L-1-Pyrroline-3-hydroxy-5-carboxylate + NAD+ + 2 H2O <=> L-erythro-4-Hydroxyglutamate + NADH + H+ (R04444, EC 1.2.1.88). Catalysed by 1-pyrroline-5-carboxylate dehydrogenase: BFU36_10905.
  L-erythro-4-Hydroxyglutamate <=> L-1-Pyrroline-3-hydroxy-5-carboxylate. L-1-Pyrroline-3-hydroxy-5-carboxylate + NADP+ + 2 H2O <=> L-erythro-4-Hydroxyglutamate + NADPH + H+ (R04445, EC 1.2.1.88). Catalysed by 1-pyrroline-5-carboxylate dehydrogenase: BFU36_10905.
  L-erythro-4-Hydroxyglutamate <=> L-4-Hydroxyglutamate semialdehyde. L-erythro-4-Hydroxyglutamate + NADH + H+ <=> L-4-Hydroxyglutamate semialdehyde + NAD+ + H2O (R05051, EC 1.2.1.88). Catalysed by 1-pyrroline-5-carboxylate dehydrogenase: BFU36_10905.
  Glyoxylate <=> Glycolate. Glycolate + Acceptor <=> Glyoxylate + Reduced acceptor (R00476, EC 1.1.99.14). Catalysed by glycolate dehydrogenase FAD-linked subunit: BFU36_06230, BFU36_11020.
  Acetate <=> Acetyl-CoA. ATP + Acetate + CoA <=> ADP + Acetyl-CoA + Orthophosphate (R00229, EC 6.2.1.13). Catalysed by acetate---CoA ligase (ADP-forming): BFU36_03360.
  Acetate <=> Acetyl adenylate. ATP + Acetate <=> Diphosphate + Acetyl adenylate (R00316, EC 6.2.1.1). Catalysed by acetyl-CoA synthetase: BFU36_07640, BFU36_08080, BFU36_08185, BFU36_08245, BFU36_08290, BFU36_09730, BFU36_12250, BFU36_12605, BFU36_12625.
  Acetyl adenylate <=> Acetyl-CoA. Acetyl adenylate + CoA <=> AMP + Acetyl-CoA (R00236, EC 6.2.1.1). Catalysed by acetyl-CoA synthetase: BFU36_07640, BFU36_08080, BFU36_08185, BFU36_08245, BFU36_08290, BFU36_09730, BFU36_12250, BFU36_12605, BFU36_12625.
  Acetyl phosphate <=> Acetate. Acetyl phosphate + H2O <=> Acetate + Orthophosphate (R00317, EC 3.6.1.7). Catalysed by acylphosphatase: BFU36_01895.
  L-Cysteate <=> 3-Sulfopyruvate. L-Cysteate + 2-Oxoglutarate <=> 3-Sulfopyruvate + L-Glutamate (R02433, EC 2.6.1.1). Catalysed by aspartate aminotransferase: BFU36_01935.
  Pyruvate <=> Mercaptopyruvate. Mercaptopyruvate + Thioredoxin <=> Hydrogen sulfide + Pyruvate + Thioredoxin disulfide (R03105, EC 2.8.1.2). Catalysed by thiosulfate/3-mercaptopyruvate sulfurtransferase: BFU36_07985.
  3-Sulfinylpyruvate <=> 3-Sulfino-L-alanine. 3-Sulfino-L-alanine + 2-Oxoglutarate <=> 3-Sulfinylpyruvate + L-Glutamate (R02619, EC 2.6.1.1). Catalysed by aspartate aminotransferase: BFU36_01935.
  Taurine <=> Sulfoacetaldehyde. Taurine + 2-Oxoglutarate <=> Sulfoacetaldehyde + L-Glutamate (R01684, EC 2.6.1.55). Catalysed by taurine---2-oxoglutarate transaminase: BFU36_08640.
  Mercaptopyruvate <=> L-Cysteine. L-Cysteine + 2-Oxoglutarate <=> Mercaptopyruvate + Glutamate (R00896, EC 2.6.1.1). Catalysed by aspartate aminotransferase: BFU36_01935.
  Phosphoenolpyruvate <=> Pyruvate. Nucleoside triphosphate + Pyruvate <=> NDP + Phosphoenolpyruvate (R02320, EC 2.7.1.40). Catalysed by pyruvate kinase: BFU36_01505.
  Oxaloacetate <=> L-Aspartate. L-Aspartate + H2O + Oxygen <=> Oxaloacetate + Ammonia + Hydrogen peroxide (R00357, EC 1.4.3.16). Catalysed by L-aspartate oxidase: BFU36_01440.
  2-Oxoglutarate <=> Succinyl-CoA. 2-Oxoglutarate + CoA + NAD+ <=> Succinyl-CoA + CO2 + NADH + H+ (R08549, EC 1.2.1.105). Catalysed by dihydrolipoyl dehydrogenase: BFU36_00940, BFU36_09505, BFU36_11465, BFU36_12325.
  D-Glutamate <=> D-Glutamine. D-Glutamine + H2O <=> D-Glutamate + Ammonia (R01579, EC 3.5.1.2). Catalysed by phosphoribosylformylglycinamidine synthase subunit PurQ / glutaminase: BFU36_02880.
  5'-Methylthioadenosine <=> 5'-S-Methyl-5'-thioinosine. 5'-Methylthioadenosine + H2O <=> 5'-S-Methyl-5'-thioinosine + Ammonia (R09660, EC 3.5.4.31). Catalysed by 5-methylthioadenosine/S-adenosylhomocysteine deaminase: BFU36_02670.
  2-Methylpropanoyl-CoA <=> 2-Methylprop-2-enoyl-CoA. 2-Methylpropanoyl-CoA + Acceptor <=> 2-Methylprop-2-enoyl-CoA + Reduced acceptor (R02661, EC 1.3.8.7). Catalysed by acyl-CoA dehydrogenase: BFU36_12275.
  2-Methylprop-2-enoyl-CoA <=> (S)-3-Hydroxyisobutyryl-CoA. 2-Methylprop-2-enoyl-CoA + H2O <=> (S)-3-Hydroxyisobutyryl-CoA (R04224, EC 4.2.1.17). Catalysed by enoyl-CoA hydratase: BFU36_09220.
  (S)-3-Hydroxyisobutyrate <=> (S)-Methylmalonate semialdehyde. (S)-3-Hydroxyisobutyrate + NAD+ <=> (S)-Methylmalonate semialdehyde + NADH + H+ (R05066, EC 1.1.1.31). Catalysed by 3-hydroxyisobutyrate dehydrogenase: BFU36_01555.
  (S)-Methylmalonate semialdehyde <=> Propanoyl-CoA. (S)-Methylmalonate semialdehyde + CoA + NAD+ <=> Propanoyl-CoA + CO2 + NADH + H+ (R00935, EC 1.2.1.27). Catalysed by malonate-semialdehyde dehydrogenase (acetylating) / methylmalonate-semialdehyde dehydrogenase: BFU36_13240.
  2-Phenylacetamide <=> Phenylacetic acid. 2-Phenylacetamide + H2O <=> Phenylacetic acid + Ammonia (R02540, EC 3.5.1.4). Catalysed by amidase: BFU36_07175.
  2,5-Dihydroxybenzoate <=> Maleylpyruvate. 2,5-Dihydroxybenzoate + Oxygen <=> Maleylpyruvate (R02656, EC 1.13.11.4). Catalysed by gentisate 1,2-dioxygenase: BFU36_12760.
  4-Hydroxyphenylacetate <=> 3,4-Dihydroxyphenylacetate. 4-Hydroxyphenylacetate + Oxygen + NADH + H+ <=> 3,4-Dihydroxyphenylacetate + NAD+ + H2O (R02698, EC 1.14.14.9). Catalysed by 4-hydroxyphenylacetate 3-monooxygenase: BFU36_08220.
  Itaconate <=> Itaconyl-CoA. ATP + Itaconate + CoA <=> ADP + Orthophosphate + Itaconyl-CoA (R02404, EC 6.2.1.5). Catalysed by succinyl-CoA synthetase alpha subunit: BFU36_08415; succinyl-CoA synthetase beta subunit: BFU36_08420.
  Guanosine 3'-diphosphate 5'-triphosphate <=> Guanosine 3',5'-bis(diphosphate). Guanosine 3'-diphosphate 5'-triphosphate + H2O <=> Guanosine 3',5'-bis(diphosphate) + Orthophosphate (R03409, EC 3.6.1.11, 3.6.1.40). Catalysed by exopolyphosphatase / guanosine-5'-triphosphate,3'-diphosphate pyrophosphatase: BFU36_11815.
  GDP <=> GTP. GTP + Pyruvate <=> GDP + Phosphoenolpyruvate (R00430, EC 2.7.1.40). Catalysed by pyruvate kinase: BFU36_01505.
  GTP <=> 3',5'-Cyclic GMP. GTP <=> 3',5'-Cyclic GMP + Diphosphate (R00434, EC 4.6.1.1). Catalysed by adenylate cyclase, class 2: BFU36_04685.
  dGTP <=> dGMP. dGTP + H2O <=> dGMP + Diphosphate (R01855, EC 3.6.1.-). Catalysed by XTP/dITP diphosphohydrolase: BFU36_03665.
  GTP <=> 2-Amino-5-formylamino-6-(5-phospho-D-ribosylamino)pyrimidin-4(3H)-one. GTP + 3 H2O <=> 2-Amino-5-formylamino-6-(5-phospho-D-ribosylamino)pyrimidin-4(3H)-one + 2 Orthophosphate (R07306, EC 3.5.4.29). Catalysed by GTP cyclohydrolase IIa: BFU36_03810.
  Folinic acid <=> 5,10-Methenyltetrahydrofolate. ATP + Folinic acid + H+ <=> ADP + Orthophosphate + 5,10-Methenyltetrahydrofolate (R02301, EC 6.3.3.2). Catalysed by 5-formyltetrahydrofolate cyclo-ligase: BFU36_03525.
  Methanethiol <=> Hydrogen sulfide. Methanethiol + Oxygen + H2O <=> Hydrogen sulfide + Formaldehyde + Hydrogen peroxide (R01851, EC 1.8.3.4). Catalysed by methanethiol oxidase: BFU36_08090.
  Thiosulfate <=> Sulfite. Thiosulfate + Cyanide ion <=> Sulfite + Thiocyanate (R01931, EC 2.8.1.1). Catalysed by thiosulfate/3-mercaptopyruvate sulfurtransferase: BFU36_07985.
  Adenylyl sulfate <=> P1,P4-Bis(5'-adenosyl)tetraphosphate. Adenylyl sulfate + ATP <=> Sulfate + P1,P4-Bis(5'-adenosyl)tetraphosphate (R01618, EC 2.7.7.53). Catalysed by ATP adenylyltransferase: BFU36_04665.
  P1,P4-Bis(5'-adenosyl)tetraphosphate <=> ADP. ADP + ATP <=> Orthophosphate + P1,P4-Bis(5'-adenosyl)tetraphosphate (R00126, EC 2.7.7.53). Catalysed by ATP adenylyltransferase: BFU36_04665.
  ATP <=> 3',5'-Cyclic AMP. ATP <=> 3',5'-Cyclic AMP + Diphosphate (R00089, EC 4.6.1.1). Catalysed by adenylate cyclase, class 2: BFU36_04685.
  dATP <=> dADP. dATP + Pyruvate <=> dADP + Phosphoenolpyruvate (R01138, EC 2.7.1.40). Catalysed by pyruvate kinase: BFU36_01505.
  dADP <=> dAMP. ATP + dAMP <=> ADP + dADP (R01547, EC 2.7.4.3). Catalysed by adenylate kinase: BFU36_02585; adenylate kinase: BFU36_03505.
  Hydrogen sulfide <=> Sulfur. Hydrogen sulfide + NAD+ <=> Sulfur + NADH + H+ (R10419, EC 1.8.1.18). Catalysed by CoA-dependent NAD(P)H sulfur oxidoreductase: BFU36_10050.
  Hydrogen sulfide <=> Sulfur. Hydrogen sulfide + NADP+ <=> Sulfur + NADPH + H+ (R10438, EC 1.8.1.18). Catalysed by CoA-dependent NAD(P)H sulfur oxidoreductase: BFU36_10050.
  Methanesulfonic acid <=> Sulfite. Methanesulfonic acid + NADH + H+ + Oxygen <=> Formaldehyde + NAD+ + Sulfite + H2O (R09513, EC 1.14.13.111). Catalysed by toluene monooxygenase system ferredoxin subunit: BFU36_13260.
  Cob(I)yrinate a,c diamide <=> Adenosyl cobyrinate a,c diamide. Cob(I)yrinate a,c diamide + ATP <=> Adenosyl cobyrinate a,c diamide + Triphosphate (R05220, EC 2.5.1.17). Catalysed by cob(I)alamin adenosyltransferase: BFU36_03075, BFU36_03955.

The pathway described above: Metabolic pathways - Saccharolobus sp. A20
KEGG pathway sula01100
